# Peptidoglycan biosynthesis - Lacticaseibacillus paracasei W56
KEGG pathway lcw00550
Organism: Lacticaseibacillus paracasei W56 (Prokaryotes > Bacteria > Bacilli > Lacticaseibacillus)
Genes are placed on KEGG's reference pathway by orthology. The organism may not use every step.
Class: Metabolism > Glycan biosynthesis and metabolism

[Reactions]
- UDP-N-acetyl-alpha-D-glucosamine => UDP-N-acetyl-3-(1-carboxyvinyl)-D-glucosamine. Phosphoenolpyruvate + UDP-N-acetyl-alpha-D-glucosamine <=> UDP-N-acetyl-3-(1-carboxyvinyl)-D-glucosamine + Orthophosphate (R00660, EC 2.5.1.7). Catalysed by UDP-N-acetylglucosamine 1-carboxyvinyltransferase: murA2 (BN194_26780).
- UDP-N-acetyl-3-(1-carboxyvinyl)-D-glucosamine => UDP-N-acetylmuramate. UDP-N-acetylmuramate + NAD+ <=> UDP-N-acetyl-3-(1-carboxyvinyl)-D-glucosamine + NADH + H+ (R03191, EC 1.3.1.98). Catalysed by UDP-N-acetylmuramate dehydrogenase: murB (BN194_11400).
- UDP-N-acetylmuramate => UDP-N-acetylmuramoyl-L-alanine. ATP + UDP-N-acetylmuramate + L-Alanine <=> ADP + Orthophosphate + UDP-N-acetylmuramoyl-L-alanine (R03193, EC 6.3.2.8). Catalysed by UDP-N-acetylmuramate--alanine ligase: murC (BN194_18950).
- UDP-N-acetylmuramoyl-L-alanine => UDP-N-acetylmuramoyl-L-alanyl-D-glutamate. ATP + UDP-N-acetylmuramoyl-L-alanine + D-Glutamate <=> ADP + Orthophosphate + UDP-N-acetylmuramoyl-L-alanyl-D-glutamate (R02783, EC 6.3.2.9). Catalysed by UDP-N-acetylmuramoylalanine--D-glutamate ligase: murD (BN194_14720).
- UDP-N-acetylmuramoyl-L-alanyl-gamma-D-glutamyl-L-lysine + D-Alanyl-D-alanine => UDPMurNAc(oyl-L-Ala-D-gamma-Glu-L-Lys-D-Ala-D-Ala). ATP + UDP-N-acetylmuramoyl-L-alanyl-gamma-D-glutamyl-L-lysine + D-Alanyl-D-alanine <=> ADP + Orthophosphate + UDPMurNAc(oyl-L-Ala-D-gamma-Glu-L-Lys-D-Ala-D-Ala) (R04573, EC 6.3.2.10). Catalysed by UDP-N-acetylmuramoyl-tripeptide--D-alanyl-D-alanine ligase: murF (BN194_26720).
- UDPMurNAc(oyl-L-Ala-D-gamma-Glu-L-Lys-D-Ala-D-Ala) + di-trans,poly-cis-Undecaprenyl phosphate => MurAc(oyl-L-Ala-D-gamma-Glu-L-Lys-D-Ala-D-Ala)-diphospho-undecaprenol. UDPMurNAc(oyl-L-Ala-D-gamma-Glu-L-Lys-D-Ala-D-Ala) + di-trans,poly-cis-Undecaprenyl phosphate <=> UMP + MurAc(oyl-L-Ala-D-gamma-Glu-L-Lys-D-Ala-D-Ala)-diphospho-undecaprenol (R05629, EC 2.7.8.13). Catalysed by phospho-N-acetylmuramoyl-pentapeptide-transferase: mraY (BN194_14710).
- MurAc(oyl-L-Ala-D-gamma-Glu-L-Lys-D-Ala-D-Ala)-diphospho-undecaprenol => Undecaprenyl-diphospho-N-acetylmuramoyl-(N-acetylglucosamine)-L-alanyl-gamma-D-glutamyl-L-lysyl-D-alanyl-D-alanine. MurAc(oyl-L-Ala-D-gamma-Glu-L-Lys-D-Ala-D-Ala)-diphospho-undecaprenol + UDP-N-acetyl-alpha-D-glucosamine <=> Undecaprenyl-diphospho-N-acetylmuramoyl-(N-acetylglucosamine)-L-alanyl-gamma-D-glutamyl-L-lysyl-D-alanyl-D-alanine + UDP (R05662, EC 2.4.1.227). Catalysed by UDP-N-acetylglucosamine--N-acetylmuramyl-(pentapeptide) pyrophosphoryl-undecaprenol N-acetylglucosamine transferase: murG (BN194_14730).
- Undecaprenyl-diphospho-N-acetylmuramoyl-(N-acetylglucosamine)-L-alanyl-gamma-D-glutamyl-L-lysyl-D-alanyl-D-alanine => Undecaprenyl-diphospho-N-acetylmuramoyl-(N-acetylglucosamine)-L-alanyl-D-isoglutaminyl-L-lysyl-D-alanyl-D-alanine. ATP + Undecaprenyl-diphospho-N-acetylmuramoyl-(N-acetylglucosamine)-L-alanyl-gamma-D-glutamyl-L-lysyl-D-alanyl-D-alanine + Ammonia <=> ADP + Orthophosphate + Undecaprenyl-diphospho-N-acetylmuramoyl-(N-acetylglucosamine)-L-alanyl-D-isoglutaminyl-L-lysyl-D-alanyl-D-alanine (R05030, EC 6.3.5.13). Catalysed by lipid II isoglutaminyl synthase (glutamine-hydrolysing): BN194_02000; lipid II isoglutaminyl synthase (glutamine-hydrolysing): BN194_13490.
- UDP-N-acetylmuramoyl-L-alanyl-D-glutamate => UDP-N-acetylmuramoyl-L-alanyl-gamma-D-glutamyl-meso-2,6-diaminopimelate. ATP + UDP-N-acetylmuramoyl-L-alanyl-D-glutamate + meso-2,6-Diaminoheptanedioate <=> ADP + Orthophosphate + UDP-N-acetylmuramoyl-L-alanyl-gamma-D-glutamyl-meso-2,6-diaminopimelate (R02788, EC 6.3.2.13). Catalysed by UDP-N-acetylmuramoyl-L-alanyl-D-glutamate--2,6-diaminopimelate ligase: murE (BN194_02160).
- UDP-N-acetylmuramoyl-L-alanyl-gamma-D-glutamyl-meso-2,6-diaminopimelate + D-Alanyl-D-alanine => UDP-N-acetylmuramoyl-L-alanyl-D-glutamyl-6-carboxy-L-lysyl-D-alanyl-D-alanine. ATP + UDP-N-acetylmuramoyl-L-alanyl-gamma-D-glutamyl-meso-2,6-diaminopimelate + D-Alanyl-D-alanine <=> ADP + Orthophosphate + UDP-N-acetylmuramoyl-L-alanyl-D-glutamyl-6-carboxy-L-lysyl-D-alanyl-D-alanine (R04617, EC 6.3.2.10). Catalysed by UDP-N-acetylmuramoyl-tripeptide--D-alanyl-D-alanine ligase: murF.
- UDP-N-acetylmuramoyl-L-alanyl-D-glutamyl-6-carboxy-L-lysyl-D-alanyl-D-alanine + di-trans,poly-cis-Undecaprenyl phosphate => Undecaprenyl-diphospho-N-acetylmuramoyl-L-alanyl-D-glutamyl-meso-2,6-diaminopimeloyl-D-alanyl-D-alanine. UDP-N-acetylmuramoyl-L-alanyl-D-glutamyl-6-carboxy-L-lysyl-D-alanyl-D-alanine + di-trans,poly-cis-Undecaprenyl phosphate <=> UMP + Undecaprenyl-diphospho-N-acetylmuramoyl-L-alanyl-D-glutamyl-meso-2,6-diaminopimeloyl-D-alanyl-D-alanine (R05630, EC 2.7.8.13). Catalysed by phospho-N-acetylmuramoyl-pentapeptide-transferase: mraY.
- Undecaprenyl-diphospho-N-acetylmuramoyl-L-alanyl-D-glutamyl-meso-2,6-diaminopimeloyl-D-alanyl-D-alanine => Undecaprenyl-diphospho-N-acetylmuramoyl-(N-acetylglucosamine)-L-alanyl-D-glutamyl-meso-2,6-diaminopimeloyl-D-alanyl-D-alanine. Undecaprenyl-diphospho-N-acetylmuramoyl-L-alanyl-D-glutamyl-meso-2,6-diaminopimeloyl-D-alanyl-D-alanine + UDP-N-acetyl-alpha-D-glucosamine <=> Undecaprenyl-diphospho-N-acetylmuramoyl-(N-acetylglucosamine)-L-alanyl-D-glutamyl-meso-2,6-diaminopimeloyl-D-alanyl-D-alanine + UDP (R05032, EC 2.4.1.227). Catalysed by UDP-N-acetylglucosamine--N-acetylmuramyl-(pentapeptide) pyrophosphoryl-undecaprenol N-acetylglucosamine transferase: murG.
- UDP-N-acetyl-3-(1-carboxyvinyl)-D-glucosamine => UDP-N-acetylmuramate. UDP-N-acetylmuramate + NADP+ <=> UDP-N-acetyl-3-(1-carboxyvinyl)-D-glucosamine + NADPH + H+ (R03192, EC 1.3.1.98). Catalysed by UDP-N-acetylmuramate dehydrogenase: murB.
- D-Alanine <=> D-Alanyl-D-alanine. ATP + 2 D-Alanine <=> ADP + Orthophosphate + D-Alanyl-D-alanine (R01150, EC 6.3.2.4). Catalysed by D-alanine-D-alanine ligase: ddl (BN194_01390).
- trans,trans-Farnesyl diphosphate => di-trans,poly-cis-Undecaprenyl diphosphate. trans,trans-Farnesyl diphosphate + 8 Isopentenyl diphosphate <=> di-trans,poly-cis-Undecaprenyl diphosphate + 8 Diphosphate (R06447, EC 2.5.1.31). Catalysed by undecaprenyl diphosphate synthase: uppS (BN194_17640).
- di-trans,poly-cis-Undecaprenyl diphosphate => di-trans,poly-cis-Undecaprenyl phosphate. di-trans,poly-cis-Undecaprenyl diphosphate + H2O <=> di-trans,poly-cis-Undecaprenyl phosphate + Orthophosphate (R05627, EC 3.6.1.27). Catalysed by undecaprenyl-diphosphatase: uppP (BN194_09920).

[Other genes on the map]
- ponA (BN194_16720): Penicillin-binding protein 1A [K05366; EC 2.4.99.28, 3.4.16.4]
- pbpF_2 (BN194_19090): Penicillin-binding protein 1F [K12555; EC 2.4.99.28, 3.4.16.4]
- ftsW (BN194_15160): Lipid II flippase FtsW [K03588; EC 2.4.99.28]
- rodA (BN194_13690): Rod shape-determining protein RodA [K05837; EC 2.4.99.28]
- pbpB (BN194_14700): Penicillin-binding protein 2B [K08724]
- yqgF (BN194_18440): Uncharacterized protein yqgF [K21465]
- dacA (BN194_02140): D-alanyl-D-alanine carboxypeptidase dacA [K07258; EC 3.4.16.4]
- pbpF (BN194_08770): Penicillin-binding protein 1F [K03693]
